Metabolic pathways - Pseudomonas syringae pv. tomato DC3000 (part 6 of 9)
KEGG pathway pst01100
Organism: Pseudomonas syringae pv. tomato DC3000 (Prokaryotes > Bacteria > other Gammaproteobacteria > Pseudomonas)
The steps and any description are KEGG's general ones. This genome's genes are matched to them by orthology.

Thiamine salvage pathway, HMP/HET => TMP (module M00899, partly present):
Step 3: 4-Amino-2-methyl-5-(phosphooxymethyl)pyrimidine <=> 4-Amino-5-hydroxymethyl-2-methylpyrimidine diphosphate. Reaction R04509 (PSPTO_4798), as in step 7 of module M00895.
Step 4: 4-Amino-5-hydroxymethyl-2-methylpyrimidine diphosphate + 4-Methyl-5-(2-phosphooxyethyl)thiazole <=> Thiamin monophosphate. 4-Amino-5-hydroxymethyl-2-methylpyrimidine diphosphate + 4-Methyl-5-(2-phosphooxyethyl)thiazole <=> Diphosphate + Thiamin monophosphate (R03223, EC 2.5.1.3). Catalysed by thiamine-phosphate pyrophosphorylase: thiE.

GABA biosynthesis, eukaryotes, putrescine => GABA (module M00135, partly present):
Step 1: Putrescine <=> N-Acetylputrescine. Reaction R01156. No gene is listed for this step.
Step 2: N-Acetylputrescine <=> N4-Acetylaminobutanal. N-Acetylputrescine + H2O + Oxygen <=> N4-Acetylaminobutanal + Ammonia + Hydrogen peroxide (R04025, EC 1.4.3.4). Catalysed by monoamine oxidase: PSPTO_2438, PSPTO_3007, PSPTO_5074.
Step 3: N4-Acetylaminobutanal <=> 4-Acetamidobutanoate. N4-Acetylaminobutanal + NAD+ + H2O <=> 4-Acetamidobutanoate + NADH + H+ (R05050, EC 1.2.1.3). Catalysed by aldehyde dehydrogenase (NAD+): PSPTO_1881, pcD, PSPTO_3644.
Step 4: 4-Acetamidobutanoate <=> 4-Aminobutanoate. Reaction R01987. No gene is listed for this step.

Assimilatory nitrate reduction, nitrate => ammonia (module M00531, partly present):
Step 1: Nitrate <=> Nitrite. Nitrite + Acceptor + H2O <=> Nitrate + Reduced acceptor (R00798, EC 1.7.99.-). Catalysed by assimilatory nitrate reductase catalytic subunit: nasA (PSPTO_2301).
Step 2: Nitrite <=> Ammonia. Ammonia + 3 NAD+ + 2 H2O <=> Nitrite + 3 NADH + 3 H+ (R00787, EC 1.7.1.15). Catalysed by nitrite reductase (NADH) large subunit: PSPTO_2302, nirB (PSPTO_3262); nitrite reductase (NADH) small subunit: nirD (PSPTO_3263).

Glycogen degradation, glycogen => glucose-6P (module M00855, partly present):
Step 1: Starch <=> D-Glucose 1-phosphate. Starch + Orthophosphate <=> Amylose + D-Glucose 1-phosphate (R02111, EC 2.4.1.1). Catalysed by glycogen phosphorylase: glgP (PSPTO_5165); 4-alpha-glucanotransferase: malQ (PSPTO_3127).
Step 2: D-Glucose 1-phosphate <=> D-Glucose 6-phosphate (R08639, EC 5.4.2.2). Catalysed by phosphoglucomutase: pgm; phosphomannomutase / phosphoglucomutase: algC.

GDP-DDmanHep biosynthesis, sedoheptulose-7P => GDP-DDmanHep (module M01028, partly present):
Step 1: Sedoheptulose 7-phosphate <=> D-glycero-alpha-D-manno-Heptose 7-phosphate (R09769, EC 5.3.1.28). Catalysed by D-sedoheptulose 7-phosphate isomerase: gmhA.
Step 2: D-glycero-alpha-D-manno-Heptose 7-phosphate <=> D-glycero-alpha-D-manno-Heptose 1,7-bisphosphate. Reaction R09770. No gene is listed for this step.
Step 3: D-glycero-alpha-D-manno-Heptose 1,7-bisphosphate <=> D-glycero-alpha-D-manno-Heptose 1-phosphate. D-glycero-alpha-D-manno-Heptose 1,7-bisphosphate + H2O <=> D-glycero-alpha-D-manno-Heptose 1-phosphate + Orthophosphate (R09771, EC 3.1.3.83). Catalysed by D-glycero-D-manno-heptose 1,7-bisphosphate phosphatase: PSPTO_0186.
Step 4: D-glycero-alpha-D-manno-Heptose 1-phosphate <=> GDP-D-glycero-alpha-D-manno-heptose. Reaction R09772. No gene is listed for this step.

Further reactions:
- 3-Hydroxypropionyl-CoA <=> Propenoyl-CoA. 3-Hydroxypropionyl-CoA <=> Propenoyl-CoA + H2O (R03045, EC 4.2.1.17). Catalysed by enoyl-CoA hydratase: PSPTO_3163; 3-hydroxyacyl-CoA dehydrogenase / enoyl-CoA hydratase / 3-hydroxybutyryl-CoA epimerase / enoyl-CoA isomerase: fadB.
- Propenoyl-CoA <=> Propanoyl-CoA. Propanoyl-CoA + NADP+ <=> Propenoyl-CoA + NADPH + H+ (R00919, EC 1.3.1.-). Catalysed by acrylyl-CoA reductase (NADPH): PSPTO_2968.
- Propanoyl-CoA <=> (S)-Methylmalonyl-CoA. ATP + Propanoyl-CoA + HCO3- <=> ADP + Orthophosphate + (S)-Methylmalonyl-CoA (R01859, EC 6.4.1.3). Catalysed by acetyl-CoA/propionyl-CoA/long-chain acyl-CoA carboxylase, biotin carboxylase, biotin carboxyl carrier protein: PSPTO_5381.
- 2-Hydroxymuconate <=> gamma-Oxalocrotonate (R03966, EC 5.3.2.6). Catalysed by 4-oxalocrotonate tautomerase: PSPTO_4257.
- 2-Hydroxy-5-methyl-cis,cis-muconate <=> 2-Oxo-5-methyl-cis-muconate (R05389, EC 5.3.2.6). Catalysed by 4-oxalocrotonate tautomerase: PSPTO_4257.
- 3-Oxo-OPC8-CoA <=> OPC6-CoA. OPC6-CoA + Acetyl-CoA <=> CoA + 3-Oxo-OPC8-CoA (R07891, EC 2.3.1.16). Catalysed by acetyl-CoA acyltransferase: fadA.
- 3-Oxo-OPC6-CoA <=> OPC4-CoA. OPC4-CoA + Acetyl-CoA <=> CoA + 3-Oxo-OPC6-CoA (R07895, EC 2.3.1.16). Catalysed by acetyl-CoA acyltransferase: fadA.
- 3-Oxo-OPC4-CoA <=> (+)-7-Isojasmonic acid CoA. (+)-7-Isojasmonic acid CoA + Acetyl-CoA <=> CoA + 3-Oxo-OPC4-CoA (R07899, EC 2.3.1.16). Catalysed by acetyl-CoA acyltransferase: fadA.
- (R)-3-Hydroxybutanoyl-CoA <=> Crotonoyl-CoA. (R)-3-Hydroxybutanoyl-CoA <=> Crotonoyl-CoA + H2O (R03027, EC 4.2.1.55). Catalysed by 3-hydroxybutyryl-CoA dehydratase: PSPTO_4100.
- Crotonoyl-CoA <=> (2S)-Ethylmalonyl-CoA. (2S)-Ethylmalonyl-CoA + NADP+ <=> Crotonoyl-CoA + CO2 + NADPH + H+ (R09291, EC 1.3.1.85). Catalysed by crotonyl-CoA carboxylase/reductase: cfa8 (PSPTO_4689).
- 2-Oxoglutarate <=> L-Glutamate. L-Glutamate + NADP+ + H2O <=> 2-Oxoglutarate + Ammonia + NADPH + H+ (R00248, EC 1.4.1.13). Catalysed by glutamate synthase (NADPH) large chain: gltB (PSPTO_5123); glutamate synthase (NADPH) small chain: gltD (PSPTO_5121).
- D-Erythrose 4-phosphate + Glycerone phosphate <=> Sedoheptulose 1,7-bisphosphate. Sedoheptulose 1,7-bisphosphate <=> Glycerone phosphate + D-Erythrose 4-phosphate (R01829, EC 4.1.2.13). Catalysed by fructose-bisphosphate aldolase, class II: fba.
- trans-Anhydromevalonate 5-phosphate <=> Isopentenyl phosphate. trans-Anhydromevalonate 5-phosphate <=> Isopentenyl phosphate + CO2 (R12895, EC 4.1.1.126). Catalysed by flavin prenyltransferase: PSPTO_0730.
- Phosphoenolpyruvate <=> Pyruvate. ATP + Pyruvate <=> ADP + Phosphoenolpyruvate (R00200, EC 2.7.1.40). Catalysed by pyruvate kinase: pyk (PSPTO_4337).
- Chorismate <=> Isochorismate (R01717, EC 5.4.4.2). Catalysed by salicylate biosynthesis isochorismate synthase: pchA (PSPTO_2595).
- 1,4-Dihydroxy-2-naphthoyl-CoA <=> 1,4-Dihydroxy-2-naphthoate. 1,4-Dihydroxy-2-naphthoyl-CoA + H2O <=> 1,4-Dihydroxy-2-naphthoate + CoA (R07262, EC 3.1.2.28). Catalysed by 1,4-dihydroxy-2-naphthoyl-CoA hydrolase: PSPTO_2216.
- Hydroxypyruvate <=> D-Glycerate. D-Glycerate + NAD+ <=> Hydroxypyruvate + NADH + H+ (R01388, EC 1.1.1.81). Catalysed by glyoxylate/hydroxypyruvate/2-ketogluconate reductase: PSPTO_1215; glyoxylate/hydroxypyruvate reductase: PSPTO_0258.
- D-Glycerate <=> 2-Phospho-D-glycerate. D-Glycerate + ATP <=> 2-Phospho-D-glycerate + ADP (R08572, EC 2.7.1.165). Catalysed by glycerate 2-kinase: glxK (PSPTO_3280).
- 2-Phosphoglycolate <=> Glycolate. 2-Phosphoglycolate + H2O <=> Glycolate + Orthophosphate (R01334, EC 3.1.3.18). Catalysed by phosphoglycolate phosphatase: gph-1 (PSPTO_0567), PSPTO_3839.
- Glycolate + Oxygen <=> Glyoxylate + Hydrogen peroxide (R00475, EC 1.1.3.15). Catalysed by glycolate dehydrogenase FAD-linked subunit: glcD (PSPTO_3555); glycolate dehydrogenase FAD-binding subunit: glcE (PSPTO_3556).
- Hydroxypyruvate <=> D-Glycerate. D-Glycerate + NADP+ <=> Hydroxypyruvate + NADPH + H+ (R01392, EC 1.1.1.79, 1.1.1.81). Catalysed by glyoxylate/hydroxypyruvate/2-ketogluconate reductase: PSPTO_1215; glyoxylate/hydroxypyruvate reductase: PSPTO_0258.
- Uridine <=> alpha-D-Ribose 1-phosphate. Uridine + Orthophosphate <=> Uracil + alpha-D-Ribose 1-phosphate (R01876, EC 2.4.2.2). Catalysed by purine/pyrimidine-nucleoside phosphorylase: PSPTO_2022.
- Demethylmenaquinol <=> Menaquinol. Demethylmenaquinol + S-Adenosyl-L-methionine <=> Menaquinol + S-Adenosyl-L-homocysteine (R09736, EC 2.1.1.163). Catalysed by demethylmenaquinone methyltransferase / 2-methoxy-6-polyprenyl-1,4-benzoquinol methylase: ubiE.
- D-Xylulose <=> D-Xylulose 5-phosphate. ATP + D-Xylulose <=> ADP + D-Xylulose 5-phosphate (R01639, EC 2.7.1.17). Catalysed by xylulokinase: xylB (PSPTO_2702).
- p-Tolualdehyde <=> Toluate. p-Tolualdehyde + NADP+ + H2O <=> Toluate + NADPH + H+ (R05289, EC 1.2.1.28). Catalysed by benzaldehyde dehydrogenase (NAD): xylcC (PSPTO_2950).
- 2-Methylbenzaldehyde <=> o-Toluate. 2-Methylbenzaldehyde + NADP+ + H2O <=> o-Toluate + NADPH + H+ (R05663, EC 1.2.1.28). Catalysed by benzaldehyde dehydrogenase (NAD): xylcC.
- 3-Methylbenzaldehyde <=> m-Methylbenzoate. 3-Methylbenzaldehyde + NADP+ + H2O <=> m-Methylbenzoate + NADPH + H+ (R05664, EC 1.2.1.28). Catalysed by benzaldehyde dehydrogenase (NAD): xylcC.
- 5-Carboxy-2-pentenoyl-CoA <=> (3S)-3-Hydroxyadipyl-CoA. 5-Carboxy-2-pentenoyl-CoA + H2O <=> (3S)-3-Hydroxyadipyl-CoA (R06942, EC 4.2.1.17). Catalysed by enoyl-CoA hydratase: PSPTO_3163; 3-hydroxyacyl-CoA dehydrogenase / enoyl-CoA hydratase / 3-hydroxybutyryl-CoA epimerase / enoyl-CoA isomerase: fadB.
- (3S)-3-Hydroxyadipyl-CoA <=> 3-Oxoadipyl-CoA. (3S)-3-Hydroxyadipyl-CoA + NAD+ <=> 3-Oxoadipyl-CoA + NADH + H+ (R06941, EC 1.1.1.35). Catalysed by 3-hydroxyacyl-CoA dehydrogenase / enoyl-CoA hydratase / 3-hydroxybutyryl-CoA epimerase / enoyl-CoA isomerase: fadB.
- 3-Oxoadipyl-CoA <=> Succinyl-CoA. Succinyl-CoA + Acetyl-CoA <=> CoA + 3-Oxoadipyl-CoA (R00829, EC 2.3.1.16). Catalysed by acetyl-CoA acyltransferase: fadA.
- Coproporphyrin III <=> Fe-coproporphyrin III. Fe-coproporphyrin III + 2 H+ <=> Coproporphyrin III + Fe2+ (R11329, EC 4.99.1.9). Catalysed by protoporphyrin/coproporphyrin ferrochelatase: hemH.
- 2,5-Diamino-6-(5-phospho-D-ribosylamino)pyrimidin-4(3H)-one <=> 2,5-Diamino-6-(5-phospho-D-ribitylamino)pyrimidin-4(3H)-one. 2,5-Diamino-6-(5-phospho-D-ribosylamino)pyrimidin-4(3H)-one + NADH + H+ <=> 2,5-Diamino-6-(5-phospho-D-ribitylamino)pyrimidin-4(3H)-one + NAD+ (R09375, EC 1.1.1.302). Catalysed by 2,5-diamino-6-(ribosylamino)-4(3H)-pyrimidinone 5'-phosphate reductase: PSPTO_0835.
- L-Galactose <=> L-Galactono-1,4-lactone. L-Galactose + NAD+ <=> L-Galactono-1,4-lactone + NADH + H+ (R07675, EC 1.1.1.122). Catalysed by D-threo-aldose 1-dehydrogenase: PSPTO_3075.
- Oxaloacetate <=> L-Aspartate. L-Aspartate + 2-Oxoglutarate <=> Oxaloacetate + L-Glutamate (R00355, EC 2.6.1.1). Catalysed by aspartate aminotransferase: aspB.
- Pyruvate <=> L-Alanine. L-Alanine + 2-Oxoglutarate <=> Pyruvate + L-Glutamate (R00258, EC 2.6.1.2). Catalysed by alanine-synthesizing transaminase: PSPTO_1779.
- N-Acetyl-L-citrulline <=> L-Citrulline. N-Acetyl-L-citrulline + H2O <=> Acetate + L-Citrulline (R09107, EC 3.5.1.16). Catalysed by acetylornithine deacetylase: argE-1, argE-2.
- Anthraniloyl-CoA <=> 2-Methylquinolin-4-ol. Anthraniloyl-CoA + 2 Malonyl-CoA <=> 2-Methylquinolin-4-ol + 3 CO2 + 3 CoA (R12049, EC 2.3.1.-). Catalysed by acyl carrier protein: PSPTO_1913, acpP (PSPTO_3831), PSPTO_5093, PSPTO_5094.
- Indoleglycerol phosphate <=> Indole. Indoleglycerol phosphate <=> Indole + D-Glyceraldehyde 3-phosphate (R02340, EC 4.2.1.20). Catalysed by tryptophan synthase alpha chain: trpA; tryptophan synthase beta chain: trpB.
- Acetate <=> Acetyl-CoA. ATP + Acetate + CoA <=> AMP + Diphosphate + Acetyl-CoA (R00235, EC 6.2.1.1). Catalysed by acetyl-CoA synthetase: acs (PSPTO_1825).
- L-Gulonate <=> L-Gulono-1,4-lactone. L-Gulono-1,4-lactone + H2O <=> L-Gulonate (R02933, EC 3.1.1.17). Catalysed by gluconolactonase: gnl (PSPTO_1345), PSPTO_2470.
- 5,10-Methylenetetrahydrofolate <=> 5-Methyltetrahydrofolate. 5-Methyltetrahydrofolate + NAD+ <=> 5,10-Methylenetetrahydrofolate + NADH + H+ (R07168, EC 1.5.1.54). Catalysed by methylenetetrahydrofolate reductase (NADH): metF (PSPTO_5069).
- L-4-Hydroxyphenylglycine + L-Arginine + L-Serine <=> Nocardicin G. 5 ATP + 3 L-4-Hydroxyphenylglycine + L-Arginine + L-Serine + H2O <=> 5 AMP + 5 Diphosphate + Nocardicin G + L-4-Hydroxyphenylglycyl-L-arginine (R10880). Catalysed by MbtH protein: PSPTO_2137.
- 2-Dehydro-3-deoxy-D-gluconate <=> 2-Dehydro-3-deoxy-6-phospho-D-gluconate. ATP + 2-Dehydro-3-deoxy-D-gluconate <=> ADP + 2-Dehydro-3-deoxy-6-phospho-D-gluconate (R01541, EC 2.7.1.45). Catalysed by 2-dehydro-3-deoxygluconokinase: kdgK (PSPTO_2782).
- O-Phospho-L-serine <=> N-[(2S)-2-Amino-2-carboxyethyl]-L-glutamate. O-Phospho-L-serine + L-Glutamate <=> N-[(2S)-2-Amino-2-carboxyethyl]-L-glutamate + Orthophosphate (R11705, EC 2.5.1.140). Catalysed by N-(2-amino-2-carboxyethyl)-L-glutamate synthase: PSPTO_2960.
- Thiamin monophosphate <=> Thiamine. Thiamin monophosphate + H2O <=> Thiamine + Orthophosphate (R02135, EC 3.1.3.100). Catalysed by ribosome biogenesis GTPase / thiamine phosphate phosphatase: PSPTO_4951.
- 2-trans,6-trans-Farnesal <=> Farnesoic acid. 2-trans,6-trans-Farnesal + NAD+ + H2O <=> Farnesoic acid + NADH + H+ (R08146, EC 1.2.1.3). Catalysed by aldehyde dehydrogenase (NAD+): PSPTO_1881, pcD, PSPTO_3644.
- 3-Ureidopropionate <=> beta-Alanine. 3-Ureidopropionate + H2O <=> beta-Alanine + CO2 + Ammonia (R00905, EC 3.5.1.6). Catalysed by beta-ureidopropionase / N-carbamoyl-L-amino-acid hydrolase: PSPTO_3190.
- (R)-3-Ureidoisobutyrate <=> (R)-3-Amino-2-methylpropanoate. (R)-3-Ureidoisobutyrate + H2O <=> (R)-3-Amino-2-methylpropanoate + CO2 + Ammonia (R04666, EC 3.5.1.6). Catalysed by beta-ureidopropionase / N-carbamoyl-L-amino-acid hydrolase: PSPTO_3190.
- L-Threonine <=> 2-Oxobutanoate. L-Threonine <=> 2-Oxobutanoate + Ammonia (R00996, EC 4.3.1.19). Catalysed by threonine dehydratase: ilvA-1, ilvA-2.
- 7,8-Dihydroneopterin 3'-triphosphate <=> 6-Pyruvoyltetrahydropterin. 7,8-Dihydroneopterin 3'-triphosphate <=> 6-Pyruvoyltetrahydropterin + Triphosphate (R04286, EC 4.2.3.12). Catalysed by 6-pyruvoyltetrahydropterin/6-carboxytetrahydropterin synthase: PSPTO_3430.
- Ammonia <=> L-Glutamine. ATP + L-Glutamate + Ammonia <=> ADP + Orthophosphate + L-Glutamine (R00253, EC 6.3.1.2). Catalysed by glutamine synthetase: glnA-1 (PSPTO_0359), PSPTO_1921, PSPTO_5309, PSPTO_5310.
- Very-long-chain acyl-CoA <=> Very-long-chain alpha-carboxyacyl-CoA. ATP + Very-long-chain acyl-CoA + HCO3- <=> ADP + Orthophosphate + Very-long-chain alpha-carboxyacyl-CoA (R13256, EC 6.4.1.-). Catalysed by acetyl-CoA/propionyl-CoA/long-chain acyl-CoA carboxylase, biotin carboxylase, biotin carboxyl carrier protein: PSPTO_5381.
- L-Aspartate 4-semialdehyde <=> L-2,4-Diaminobutanoate. L-Glutamate + L-Aspartate 4-semialdehyde <=> 2-Oxoglutarate + L-2,4-Diaminobutanoate (R06977, EC 2.6.1.76). Catalysed by diaminobutyrate-2-oxoglutarate transaminase: daT (PSPTO_2136).
- 3-Oxopropanoate <=> Acetyl-CoA. 3-Oxopropanoate + CoA + NAD+ <=> Acetyl-CoA + CO2 + NADH + H+ (R00705, EC 1.2.1.18, 1.2.1.27). Catalysed by malonate-semialdehyde dehydrogenase (acetylating) / methylmalonate-semialdehyde dehydrogenase: mmsA-1 (PSPTO_0775), mmsA-2 (PSPTO_0782), mmsA-3 (PSPTO_3497).
- 3-Oxopropanoate <=> Acetyl-CoA. 3-Oxopropanoate + CoA + NADP+ <=> Acetyl-CoA + CO2 + NADPH + H+ (R00706, EC 1.2.1.18). Catalysed by malonate-semialdehyde dehydrogenase (acetylating) / methylmalonate-semialdehyde dehydrogenase: mmsA-1, mmsA-2, mmsA-3.
- 1-Dephospho-KDO2-lipid A <=> 1-PEtN-KDO2-lipid A. Phosphatidylethanolamine + 1-Dephospho-KDO2-lipid A <=> Diacylglycerol + 1-PEtN-KDO2-lipid A (R12202, EC 2.7.8.43). Catalysed by lipid A ethanolaminephosphotransferase: PSPTO_3923, PSPTO_5584.
- 3-Aminopropanal <=> beta-Alanine. 3-Aminopropanal + NAD+ + H2O <=> beta-Alanine + NADH + H+ (R00904, EC 1.2.1.3). Catalysed by aldehyde dehydrogenase (NAD+): PSPTO_1881, pcD, PSPTO_3644.
- 8-Amino-7-(carboxyamino)nonanoate <=> Dethiobiotin. 8-Amino-7-(carboxyamino)nonanoate + ATP <=> Dethiobiotin + ADP + Orthophosphate (R12934, EC 6.3.3.3). Catalysed by dethiobiotin synthetase: bioD.
- CDP-4-dehydro-6-deoxy-D-glucose <=> CDP-4-dehydro-3,6-dideoxy-D-glucose. CDP-4-dehydro-3,6-dideoxy-D-glucose + NAD+ + H2O <=> CDP-4-dehydro-6-deoxy-D-glucose + NADH + H+ (R03391, EC 1.17.1.1). Catalysed by CDP-4-dehydro-6-deoxyglucose reductase, E3: PSPTO_5240.
- CDP-4-dehydro-6-deoxy-D-glucose <=> CDP-4-dehydro-3,6-dideoxy-D-glucose. CDP-4-dehydro-3,6-dideoxy-D-glucose + NADP+ + H2O <=> CDP-4-dehydro-6-deoxy-D-glucose + NADPH + H+ (R03392, EC 1.17.1.1). Catalysed by CDP-4-dehydro-6-deoxyglucose reductase, E3: PSPTO_5240.
- 1D-myo-Inositol 3-phosphate <=> myo-Inositol. 1D-myo-Inositol 3-phosphate + H2O <=> myo-Inositol + Orthophosphate (R01187, EC 3.1.3.25). Catalysed by myo-inositol-1(or 4)-monophosphatase: PSPTO_0659, suhB (PSPTO_1419).
- L-Arginine <=> Agmatine. L-Arginine <=> Agmatine + CO2 (R00566, EC 4.1.1.19). Catalysed by arginine decarboxylase: speA (PSPTO_4842).
- L-Arginine <=> Guanidinoacetate. L-Arginine + Glycine <=> L-Ornithine + Guanidinoacetate (R00565, EC 2.1.4.1). Catalysed by glycine amidinotransferase: PSPTO_0873.
- (S)-Malate <=> Pyruvate + CO2. (S)-Malate + NADP+ <=> Pyruvate + CO2 + NADPH + H+ (R00216, EC 1.1.1.40). Catalysed by malate dehydrogenase (oxaloacetate-decarboxylating)(NADP+): PSPTO_5134.
- D-Galactose <=> alpha-D-Galactose (R10619, EC 5.1.3.3). Catalysed by aldose 1-epimerase: PSPTO_1047, galM (PSPTO_2636).
- 2-Oxo-2,3-dihydrofuran-5-acetate <=> 3-Oxoadipate. 2-Oxo-2,3-dihydrofuran-5-acetate + H2O <=> 3-Oxoadipate (R02991, EC 3.1.1.24). Catalysed by 3-oxoadipate enol-lactonase: PSPTO_0162, PSPTO_3138, PSPTO_4089.
- sn-Glycerol 3-phosphate <=> 1-Acyl-sn-glycerol 3-phosphate. sn-Glycerol 3-phosphate + Acyl-CoA <=> 1-Acyl-sn-glycerol 3-phosphate + CoA (R00851, EC 2.3.1.15). Catalysed by glycerol-3-phosphate O-acyltransferase: plsB (PSPTO_1520).
- 1-Acyl-sn-glycerol 3-phosphate <=> Phosphatidate. Phosphatidate + CoA <=> 1-Acyl-sn-glycerol 3-phosphate + Acyl-CoA (R02241, EC 2.3.1.51). Catalysed by 1-acyl-sn-glycerol-3-phosphate acyltransferase: PSPTO_0187.
- 2,5-Dioxopentanoate <=> 2-Oxoglutarate. 2,5-Dioxopentanoate + NADP+ + H2O <=> 2-Oxoglutarate + NADPH + H+ (R00264, EC 1.2.1.26, 1.2.1.3). Catalysed by aldehyde dehydrogenase (NAD+): PSPTO_1881, pcD, PSPTO_3644; 2,5-dioxopentanoate dehydrogenase: PSPTO_3323.
- (S)-1-Pyrroline-5-carboxylate <=> L-Proline. L-Proline + NAD+ <=> (S)-1-Pyrroline-5-carboxylate + NADH + H+ (R01248, EC 1.5.1.2). Catalysed by pyrroline-5-carboxylate reductase: proC.
- L-Lysine <=> N6-Hydroxy-L-lysine. L-Lysine + Oxygen + NADPH + H+ <=> N6-Hydroxy-L-lysine + NADP+ + H2O (R00448, EC 1.14.13.59). Catalysed by lysine N6-hydroxylase: iucD (PSPTO_0211).
- 3-(Methylthio)propanoyl-CoA <=> 3-(Methylthio)acryloyl-CoA. 3-(Methylthio)propanoyl-CoA + Acceptor <=> 3-(Methylthio)acryloyl-CoA + Reduced acceptor (R11130, EC 1.3.99.41). Catalysed by 3-(methylsulfanyl)propanoyl-CoA dehydrogenase: PSPTO_0500, PSPTO_0506.
- Prephenate <=> 3-(4-Hydroxyphenyl)pyruvate. Prephenate + NAD+ <=> 3-(4-Hydroxyphenyl)pyruvate + CO2 + NADH + H+ (R01728, EC 1.3.1.12). Catalysed by cyclohexadieny/prephenate dehydrogenase / 3-phosphoshikimate 1-carboxyvinyltransferase: PSPTO_1748.
- Benzaldehyde <=> Benzoate. Benzaldehyde + NAD+ + H2O <=> Benzoate + NADH + H+ (R01419, EC 1.2.1.28). Catalysed by benzaldehyde dehydrogenase (NAD): xylcC.
- Pectate <=> Digalacturonate. Pectate + H2O <=> Digalacturonate + Pectate (R02360, EC 3.2.1.15). Catalysed by polygalacturonase: pglA (PSPTO_3960).
- L-Arogenate <=> L-Phenylalanine. L-Arogenate <=> L-Phenylalanine + H2O + CO2 (R00691, EC 4.2.1.51, 4.2.1.91). Catalysed by cyclohexadienyl dehydratase: PSPTO_1335; chorismate mutase / prephenate dehydratase: pheA.
- L-Ornithine <=> Putrescine. L-Ornithine <=> Putrescine + CO2 (R00670, EC 4.1.1.17). Catalysed by ornithine decarboxylase: PSPTO_4572.
- UDP-N-acetyl-alpha-D-glucosamine <=> UDP-N-acetyl-D-mannosamine (R00420, EC 5.1.3.14). Catalysed by UDP-N-acetylglucosamine 2-epimerase (non-hydrolysing): PSPTO_1196.
- Hexadecanoic acid <=> Palmitoyl-CoA. ATP + Hexadecanoic acid + CoA <=> AMP + Palmitoyl-CoA + Diphosphate (R01280, EC 6.2.1.3). Catalysed by long-chain-fatty-acid---CoA ligase: fadD-1 (PSPTO_4097), fadD-2 (PSPTO_4098).
- Ubiquinone + NADH + H+ => Ubiquinol + NAD+. Ubiquinone + NADH + H+ + 4 H+ <=> Ubiquinol + NAD+ + 4 H+ (R11945, EC 7.1.1.2). Catalysed by NADH-quinone oxidoreductase subunit A: nuoA (PSPTO_3365); NADH-quinone oxidoreductase subunit B: nuoB (PSPTO_3366); NADH-quinone oxidoreductase subunit E: nuoE (PSPTO_3368); NADH-quinone oxidoreductase subunit F: nuoF (PSPTO_3369); NADH-quinone oxidoreductase subunit G: nuoG (PSPTO_3370); NADH-quinone oxidoreductase subunit H: nuoH (PSPTO_3371); NADH-quinone oxidoreductase subunit I: nuoI (PSPTO_3372); NADH-quinone oxidoreductase subunit J: nuoJ (PSPTO_3373); NADH-quinone oxidoreductase subunit K: nouK (PSPTO_3374); NADH-quinone oxidoreductase subunit L: nuoL (PSPTO_3375); NADH-quinone oxidoreductase subunit M: nuoM (PSPTO_3376); NADH-quinone oxidoreductase subunit N: nuoN (PSPTO_3377); NADH-quinone oxidoreductase subunit C/D: nuoCD (PSPTO_3367).
- D-Ribose 5-phosphate <=> 5-Phospho-alpha-D-ribose 1-diphosphate. ATP + D-Ribose 5-phosphate <=> AMP + 5-Phospho-alpha-D-ribose 1-diphosphate (R01049, EC 2.7.6.1). Catalysed by ribose-phosphate pyrophosphokinase: prsA (PSPTO_1104).
- 2-Oxoadipate <=> Glutaryl-CoA. 2-Oxoadipate + CoA + NAD+ <=> Glutaryl-CoA + CO2 + NADH + H+ (R01933, EC 1.2.1.-). Catalysed by dihydrolipoyl dehydrogenase: lpdA; 2-oxoglutarate dehydrogenase E2 component (dihydrolipoamide succinyltransferase): sucB.
- 3-Dehydroshikimate <=> 3,4-Dihydroxybenzoate. 3-Dehydroshikimate <=> 3,4-Dihydroxybenzoate + H2O (R01627, EC 4.2.1.118). Catalysed by 3-dehydroshikimate dehydratase: PSPTO_2346.
- Malonyl-[acyl-carrier protein] + Hexadecanoyl-[acp] <=> 3-Oxostearoyl-[acp]. Hexadecanoyl-[acp] + Malonyl-[acyl-carrier protein] <=> 3-Oxostearoyl-[acp] + Acyl-carrier protein + CO2 (R07762, EC 2.3.1.179, 2.3.1.41). Catalysed by 3-oxoacyl-[acyl-carrier-protein] synthase I: fabB, PSPTO_5107; 3-oxoacyl-[acyl-carrier-protein] synthase II: fabF, PSPTO_5110.
- 3-Oxostearoyl-[acp] <=> (3R)-3-Hydroxyoctadecanoyl-[acyl-carrier protein]. 3-Oxostearoyl-[acp] + NADPH + H+ <=> (3R)-3-Hydroxyoctadecanoyl-[acyl-carrier protein] + NADP+ (R07763, EC 1.1.1.100). Catalysed by 3-oxoacyl-[acyl-carrier protein] reductase: PSPTO_0743, PSPTO_2097, fabG, PSPTO_4380, PSPTO_5109.
- (3R)-3-Hydroxyoctadecanoyl-[acyl-carrier protein] <=> (2E)-Octadecenoyl-[acp]. (3R)-3-Hydroxyoctadecanoyl-[acyl-carrier protein] <=> (2E)-Octadecenoyl-[acp] + H2O (R07764, EC 2.3.1.-, 4.2.1.-). Catalysed by 3-hydroxyacyl-[acyl-carrier-protein] dehydratase: fabZ.
- (2E)-Octadecenoyl-[acp] <=> Octadecanoyl-[acyl-carrier protein]. (2E)-Octadecenoyl-[acp] + NADH + H+ <=> Octadecanoyl-[acyl-carrier protein] + NAD+ (R07765, EC 1.3.1.9). Catalysed by enoyl-[acyl-carrier protein] reductase I: fabI.
- Retinol <=> Retinal. Retinol + NAD+ <=> Retinal + NADH + H+ (R02124, EC 1.1.1.1). Catalysed by S-(hydroxymethyl)glutathione dehydrogenase / alcohol dehydrogenase: adhC (PSPTO_1558).
- CoA <=> Acyl-carrier protein. CoA + Apo-[acyl-carrier protein] <=> Adenosine 3',5'-bisphosphate + Acyl-carrier protein (R01625, EC 2.7.8.7). Catalysed by enterobactin synthetase component D / holo-[acyl-carrier protein] synthase: PSPTO_1675.
- Acyl-carrier protein <=> Pantetheine 4'-phosphate. Acyl-carrier protein + H2O <=> Pantetheine 4'-phosphate + Apo-[acyl-carrier protein] (R01623, EC 3.1.4.14). Catalysed by acyl carrier protein phosphodiesterase: PSPTO_4355.
- Pantetheine 4'-phosphate <=> Dephospho-CoA. Dephospho-CoA + H2O <=> Pantetheine 4'-phosphate + AMP (R03036, EC 3.6.1.9). Catalysed by nucleoside triphosphate diphosphatase: PSPTO_1695.
- Acetoacetyl-CoA <=> Acetoacetate. Succinyl-CoA + Acetoacetate <=> Succinate + Acetoacetyl-CoA (R00410, EC 2.8.3.5). Catalysed by 3-oxoacid CoA-transferase subunit A: PSPTO_3455; 3-oxoacid CoA-transferase subunit B: PSPTO_3456.
- (S)-3-Hydroxybutanoyl-CoA <=> (R)-3-Hydroxybutanoyl-CoA (R03276, EC 5.1.2.3). Catalysed by 3-hydroxyacyl-CoA dehydrogenase / enoyl-CoA hydratase / 3-hydroxybutyryl-CoA epimerase / enoyl-CoA isomerase: fadB.
- (R)-3-Hydroxybutanoyl-CoA <=> Poly-beta-hydroxybutyrate. n (R)-3-Hydroxybutanoyl-CoA <=> Poly-beta-hydroxybutyrate + n CoA (R04254, EC 2.3.1.304). Catalysed by poly[(R)-3-hydroxyalkanoate] polymerase subunit PhaC: phaC (PSPTO_5145).
- 3-Oxopropanoate <=> beta-Alanine. L-Alanine + 3-Oxopropanoate <=> Pyruvate + beta-Alanine (R00907, EC 2.6.1.18). Catalysed by beta-alanine--pyruvate transaminase: PSPTO_0774.
- 3-Oxopropanoate <=> beta-Alanine. beta-Alanine + 2-Oxoglutarate <=> 3-Oxopropanoate + L-Glutamate (R00908, EC 2.6.1.19). Catalysed by 4-aminobutyrate aminotransferase / (S)-3-amino-2-methylpropionate transaminase / 5-aminovalerate transaminase: gabT-1.
- Propanoyl-CoA <=> Propanoyl phosphate. Propanoyl-CoA + Orthophosphate <=> Propanoyl phosphate + CoA (R00921, EC 2.3.1.8). Catalysed by phosphate acetyltransferase: pta.
- Propanoyl-CoA <=> 2-Methylacetoacetyl-CoA. Propanoyl-CoA + Acetyl-CoA <=> CoA + 2-Methylacetoacetyl-CoA (R00927, EC 2.3.1.16). Catalysed by acetyl-CoA acyltransferase: fadA.
- 2,5-Dichloro-4-oxohex-2-enedioate <=> 2,5-Dichloro-carboxymethylenebut-2-en-4-olide. 2,5-Dichloro-carboxymethylenebut-2-en-4-olide + H2O <=> 2,5-Dichloro-4-oxohex-2-enedioate (R06835, EC 3.1.1.45). Catalysed by carboxymethylenebutenolidase: PSPTO_2806.
- Fumarate <=> L-Aspartate. L-Aspartate <=> Fumarate + Ammonia (R00490, EC 4.3.1.1). Catalysed by aspartate ammonia-lyase: aspA (PSPTO_5499).
- L-Glutamate <=> L-Glutamine. L-Glutamine + H2O <=> L-Glutamate + Ammonia (R00256, EC 3.5.1.2, 6.3.5.5). Catalysed by glutaminase: PSPTO_2488; carbamoyl-phosphate synthase large subunit: carB; carbamoyl-phosphate synthase small subunit: carA.
- 2-Oxoglutaramate <=> 2-Oxoglutarate. 2-Oxoglutaramate + H2O <=> 2-Oxoglutarate + Ammonia (R00269, EC 3.5.1.3). Catalysed by omega-amidase: PSPTO_1441.
- L-Glutamate <=> D-Glutamate (R00260, EC 5.1.1.3). Catalysed by glutamate racemase: murI (PSPTO_1112).
- 2-Oxoglutarate <=> L-Glutamate. 2 L-Glutamate + NADP+ <=> L-Glutamine + 2-Oxoglutarate + NADPH + H+ (R00114, EC 1.4.1.13). Catalysed by glutamate synthase (NADPH) large chain: gltB; glutamate synthase (NADPH) small chain: gltD.
- L-Glutamate <=> (S)-1-Pyrroline-5-carboxylate. (S)-1-Pyrroline-5-carboxylate + NAD+ + 2 H2O <=> L-Glutamate + NADH + H+ (R00707, EC 1.2.1.88). Catalysed by RHH-type transcriptional regulator, proline utilization regulon repressor / proline dehydrogenase / delta 1-pyrroline-5-carboxylate dehydrogenase: PSPTO_5017.
- 2-Oxoglutarate <=> L-Glutamate. L-Glutamate + NAD+ + H2O <=> 2-Oxoglutarate + Ammonia + NADH + H+ (R00243, EC 1.4.1.2). Catalysed by glutamate dehydrogenase: PSPTO_3757.
- Glyoxylate <=> Glycolate. Glycolate + NADP+ <=> Glyoxylate + NADPH + H+ (R00465, EC 1.1.1.79). Catalysed by glyoxylate/hydroxypyruvate/2-ketogluconate reductase: PSPTO_1215; glyoxylate/hydroxypyruvate reductase: PSPTO_0258.
- (4R)-4-Hydroxy-2-oxoglutarate <=> L-erythro-4-Hydroxyglutamate. L-erythro-4-Hydroxyglutamate + 2-Oxoglutarate <=> (4R)-4-Hydroxy-2-oxoglutarate + L-Glutamate (R05052, EC 2.6.1.1). Catalysed by aspartate aminotransferase: aspB.
- L-erythro-4-Hydroxyglutamate <=> L-1-Pyrroline-3-hydroxy-5-carboxylate. L-1-Pyrroline-3-hydroxy-5-carboxylate + NAD+ + 2 H2O <=> L-erythro-4-Hydroxyglutamate + NADH + H+ (R04444, EC 1.2.1.88). Catalysed by RHH-type transcriptional regulator, proline utilization regulon repressor / proline dehydrogenase / delta 1-pyrroline-5-carboxylate dehydrogenase: PSPTO_5017.
- L-erythro-4-Hydroxyglutamate <=> L-1-Pyrroline-3-hydroxy-5-carboxylate. L-1-Pyrroline-3-hydroxy-5-carboxylate + NADP+ + 2 H2O <=> L-erythro-4-Hydroxyglutamate + NADPH + H+ (R04445, EC 1.2.1.88). Catalysed by RHH-type transcriptional regulator, proline utilization regulon repressor / proline dehydrogenase / delta 1-pyrroline-5-carboxylate dehydrogenase: PSPTO_5017.
- L-erythro-4-Hydroxyglutamate <=> L-4-Hydroxyglutamate semialdehyde. L-erythro-4-Hydroxyglutamate + NADH + H+ <=> L-4-Hydroxyglutamate semialdehyde + NAD+ + H2O (R05051, EC 1.2.1.88). Catalysed by RHH-type transcriptional regulator, proline utilization regulon repressor / proline dehydrogenase / delta 1-pyrroline-5-carboxylate dehydrogenase: PSPTO_5017.
- Glyoxylate <=> Glycolate. Glycolate + Acceptor <=> Glyoxylate + Reduced acceptor (R00476, EC 1.1.99.14). Catalysed by glycolate dehydrogenase FAD-linked subunit: glcD; glycolate dehydrogenase FAD-binding subunit: glcE.
- Pyridoxine <=> Pyridoxine phosphate. ATP + Pyridoxine <=> ADP + Pyridoxine phosphate (R01909, EC 2.7.1.35). Catalysed by pyridoxine kinase: pdxY (PSPTO_5521).
- Hydroxypyruvate <=> 2-Hydroxy-3-oxopropanoate (R01394, EC 5.3.1.22). Catalysed by hydroxypyruvate isomerase: PSPTO_3048.
- Glycine <=> L-Threonine. L-Threonine <=> Glycine + Acetaldehyde (R00751, EC 4.1.2.48). Catalysed by threonine aldolase: PSPTO_0410, PSPTO_1841.
- alpha-Aminopropiononitrile <=> Alanine. alpha-Aminopropiononitrile + 2 H2O <=> Alanine + Ammonia (R03542, EC 3.5.5.1). Catalysed by nitrilase: PSPTO_0189.
- gamma-Amino-gamma-cyanobutanoate <=> Glutamate. gamma-Amino-gamma-cyanobutanoate + 2 H2O <=> Glutamate + Ammonia (R01887, EC 3.5.5.1). Catalysed by nitrilase: PSPTO_0189.
- Oxaloacetate <=> Pyruvate. Oxaloacetate <=> Pyruvate + CO2 (R00217, EC 4.1.1.112). Catalysed by oxaloacetate decarboxylase: PSPTO_1443.
- Acetate <=> Acetyl adenylate. ATP + Acetate <=> Diphosphate + Acetyl adenylate (R00316, EC 6.2.1.1). Catalysed by acetyl-CoA synthetase: acs.
- Acetyl adenylate <=> Acetyl-CoA. Acetyl adenylate + CoA <=> AMP + Acetyl-CoA (R00236, EC 6.2.1.1). Catalysed by acetyl-CoA synthetase: acs.
